One subsystem of Path2Models BMID000000141844, a genome-scale metabolic model of Thermovibrio ammonificans (strain DSM 15698 / JCM 12110 / HB-1): 5 reactions and 6 genes.
The model assigns no subsystems; reactions are grouped by the KEGG pathway of their KEGG reaction, so a group may be only a fragment of its pathway. Arrows are two-way because the pipeline did not curate directions.

- glycerone phosphate <-> D-glyceraldehyde 3-phosphate in the intracellular. D-glyceraldehyde-3-phosphate aldose-ketose-isomerase (EC 5.3.1.1), encoded by Theam_0655 or MetaCyc_GI3X_674_MONOMER.
- beta-D-glucose 6-phosphate(2-) <-> 1D-myo-inositol 3-phosphate(2-) in the intracellular. 1D-myo-inositol-3-phosphate lyase (isomerizing) (EC 5.5.1.4), encoded by Theam_1479 or MetaCyc_GI3X_1520_MONOMER.
- H2O + 1D-myo-inositol 3-phosphate(2-) <-> myo-inositol + phosphate in the intracellular. 1D-myo-Inositol 3-phosphate phosphohydrolase (EC 3.1.3.25), encoded by Theam_1235 or MetaCyc_GI3X_1266_MONOMER.
- H2O + 1D-myo-inositol 4-phosphate(2-) <-> myo-inositol + phosphate in the intracellular. 1D-myo-Inositol 4-phosphate phosphohydrolase (EC 3.1.3.25), encoded by Theam_1235.
- H2O + 1D-myo-inositol 1-phosphate(2-) <-> myo-inositol + phosphate in the intracellular. 1D-myo-Inositol 1-phosphate phosphohydrolase (EC 3.1.3.25), encoded by Theam_1235 or MetaCyc_GI3X_1266_MONOMER.

Genes: Theam_0655, MetaCyc_GI3X_674_MONOMER, Theam_1235, MetaCyc_GI3X_1266_MONOMER, Theam_1479, MetaCyc_GI3X_1520_MONOMER

Subsystem: Inositol phosphate metabolism